Peptidoglycan biosynthesis in Lentilactobacillus buchneri subsp. silagei CD034
Subsystem of KBase model GCF_000298115.2, a genome-scale metabolic model of Lentilactobacillus buchneri subsp. silagei CD034. It holds 7 reactions and 4 genes.
The model file names no subsystems; reactions are grouped by the subsystem or pathway that their identifiers have in BiGG, VMH, KEGG or MetaCyc, so a group may be only a fragment of its pathway.

- H2O + Bactoprenyl diphosphate → Phosphate + 2 H+ + Undecaprenylphosphate in the cytosol. Undecaprenyl-diphosphate phosphohydrolase (EC 3.6.1.27), encoded by LBUCD034_RS11695.
- Undecaprenylphosphate + UDPMurAc(oyl-L-Ala-D-gamma-Glu-L-Lys-D-Ala-D-Ala) ⇌ UMP + MurAc(oyl-L-Ala-D-gamma-Glu-L-Lys-D-Ala-D-Ala)-diphospho- undecaprenol in the cytosol. UDPMurAc(oyl-L-Ala-D-gamma-Glu-L-Lys-D-Ala-D-Ala):undecaprenyl-phosphate phospho-N-acetylmuramoyl-pentapeptide-transferase (EC 2.7.8.13), encoded by LBUCD034_RS03550.
- Undecaprenylphosphate + UDP-N-acetylmuramoyl-L-alanyl-D-glutamyl-6-carboxy-L-lysyl-D-alanyl- D-alanine ⇌ UMP + Undecaprenyl-diphospho-N-acetylmuramoyl-L-alanyl-D-glutamyl-meso-2-6-diaminopimeloyl-D-alanyl-D-alanine in the cytosol. UDP-N-acetylmuramoyl-L-alanyl-gamma-D-glutamyl-meso-2,6-diaminopimeloyl-D-alanyl-D-alanine:undecaprenyl-phosphate phospho-N-acetylmuramoyl-pentapeptide-transferase (EC 2.7.8.13), encoded by LBUCD034_RS03550.
- UDP-N-acetylglucosamine + Undecaprenyl-diphospho-N-acetylmuramoyl-L-alanyl-D-glutamyl-meso-2-6-diaminopimeloyl-D-alanyl-D-alanine ⇌ UDP + Undecaprenyl-diphospho-N-acetylmuramoyl--N-acetylglucosamine-L-ala-D-glu-meso-2-6-diaminopimeloyl-D-ala-D-ala in the cytosol. UDP-N-acetyl-D-glucosamine:undecaprenyl-diphospho-N-acetylmuramoyl-L-alanyl-gamma-D-glutamyl-meso-2,6-diaminopimeloyl-D-alanyl-D-alanine 4-beta-N-acetylglucosaminlytransferase (EC 2.4.1.227), encoded by LBUCD034_RS03560.
- ATP + NH3 + Undecaprenyl-diphospho-N-acetylmuramoyl--N-acetylglucosamine-L-ala-D-glu-meso-2-6-diaminopimeloyl-D-ala-D-ala → ADP + Phosphate + H+ + Undecaprenyl-diphospho-N-acetylmuramoyl-(N-acetylglucosamine)-L-alanyl-D-glutaminyl-meso-2,6-diaminopimeloyl-D-alanyl-D-alanine in the cytosol. Undecaprenyl-diphospho-N-acetylmuramoyl-(N-acetylglucosamine)- (EC 6.3.1.2), encoded by LBUCD034_RS06320.
- UDP-N-acetylglucosamine + MurAc(oyl-L-Ala-D-gamma-Glu-L-Lys-D-Ala-D-Ala)-diphospho- undecaprenol ⇌ UDP + Undecaprenyl-diphospho-N-acetylmuramoyl-(N-acetylglucosamine)-L-alanyl-gamma-D-glutamyl-L-lysyl-D-alanyl-D-alanine in the cytosol. UDP-N-acetyl-D-glucosamine:N-acetyl-alpha-D-muramyl(oyl-L-Ala-gamma-D-Glu-L-Lys-D-Ala-D-Ala)-diphosphoundecaprenol 4-beta-N-acetylglucosaminlytransferase (EC 2.4.1.227), encoded by LBUCD034_RS03560.
- ATP + NH3 + Undecaprenyl-diphospho-N-acetylmuramoyl-(N-acetylglucosamine)-L-alanyl-gamma-D-glutamyl-L-lysyl-D-alanyl-D-alanine → ADP + Phosphate + H+ + Undecaprenyl-diphospho-N-acetylmuramoyl-(N-acetylglucosamine)-L-alanyl-D-isoglutaminyl-L-lysyl-D-alanyl-D-alanine in the cytosol. Undecaprenyl-diphospho-N-acetylmuramoyl-(N-acetylglucosamine)-L-alanyl-gamma-D-glutamyl-L-lysyl-D-alanyl-D-alanine:ammonia ligase (ADP-forming) (EC 6.3.5.-), encoded by LBUCD034_RS06320.

Genes: LBUCD034_RS03560, LBUCD034_RS03550, LBUCD034_RS06320, LBUCD034_RS11695